One subsystem of 246787.0 (lanl/friendlyNets), a genome-scale metabolic model of Bacteroides cellulosilyticus: 6 reactions and 5 genes.
The model file names no subsystems; reactions are grouped by the subsystem or pathway that their identifiers have in BiGG, VMH, KEGG or MetaCyc, so a group may be only a fragment of its pathway.

1. Propanoyl-CoA:carbon-dioxide ligase (ADP-forming), EC 6.4.1.3
   Propionyl-CoA + ATP + H2CO3 -> D-methylmalonyl-CoA + ADP + Phosphate + H+  (cytosol)
   Genes: QUT92113.1

2. Methylmalonyl-CoA epimerase, EC 5.1.99.1
   L-methylmalonyl-CoA <-> D-methylmalonyl-CoA  (cytosol)
   Genes: QUT92797.1

3. L-Isoleucine:2-oxoglutarate aminotransferase, EC 2.6.1.42
   L-Isoleucine + 2-Oxoglutarate <-> 3MOP + L-Glutamate  (cytosol)
   Genes: QUT89812.1

4. L-Valine:2-oxoglutarate aminotransferase, EC 2.6.1.42, 2.6.1.6
   L-Valine + 2-Oxoglutarate <-> L-Glutamate + 3-Methyl-2-oxobutanoate  (cytosol)
   Genes: QUT89812.1

5. L-Leucine:2-oxoglutarate aminotransferase, EC 2.6.1.42, 2.6.1.6, 2.6.1.67
   2-Oxoglutarate + L-Leucine <-> 4MOP + L-Glutamate  (cytosol)
   Genes: QUT89812.1

6. (R)-Methylmalonyl-CoA CoA-carbonylmutase, EC 5.4.99.2
   L-methylmalonyl-CoA <-> Succinyl-CoA  (cytosol)
   Genes: QUT90068.1 or QUT90067.1

Subsystem: Valine, leucine and isoleucine degradation